sucrose biosynthesis III in an organism or community that the file does not name
Subsystem of filtered-Reactions.tbl (DriesClose/Validation-PaRMMoSaHN), a genome-scale metabolic model of an organism or community that the file does not name. It holds 4 reactions and 2 genes.

reaction | equation | compartment | EC | gene rule | PMID
rxn00558_c0: D-glucose-6-phosphate aldose-ketose-isomerase | D-glucose-6-phosphate <=> D-fructose-6-phosphate | cytosol | 5.3.1.9 | EGBHEG_08375 or EGBHEG_23370 | -
rxn02380_c0: beta-D-Glucose 6-phosphate ketol-isomerase | beta-D-Glucose 6-phosphate <=> D-fructose-6-phosphate | cytosol | 5.3.1.9 | EGBHEG_08375 or EGBHEG_23370 | -
rxn01977_c0: alpha-D-Glucose 6-phosphate ketol-isomerase | D-glucose-6-phosphate <=> beta-D-Glucose 6-phosphate | cytosol | 5.3.1.9 | EGBHEG_08375 or EGBHEG_23370 | -
rxn15364_c0: alpha-D-Glucose 6-phosphate ketol-isomerase | 6-O-phosphonato-alpha-D-glucopyranose <=> 6-O-phosphonato-beta-D-fructofuranose | cytosol | 5.3.1.9 | EGBHEG_08375 or EGBHEG_23370 | -

Genes: EGBHEG_08375, EGBHEG_23370